Propanoate metabolism in Escherichia coli P0304777 10
Subsystem of AGORA2 Escherichia coli P0304777 10, a genome-scale metabolic model of Escherichia coli P0304777 10, version 2.01. It holds 11 reactions and 15 genes.

1. Acetoacetyl Coenzyme A:Acetate Coa-Transferase, EC 6.2.1.16
   Acetoacetate + ATP + CoA -> Acetoacetyl-CoA + AMP + Diphosphate  (cytosol)
   Genes: unknown gene and (ECP030477710_RS18315 or ECP030477710_RS11795 or ECP030477710_RS18320)
   Rhea 16120; KEGG R01357; MetaNetX MNXR95136

2. Methylmalonyl-CoA mutase, EC 5.4.99.2
   Succinyl-CoA <-> (R)-methylmalonyl-CoA(5-)  (cytosol)
   Genes: ECP030477710_RS17915
   MetaNetX MNXR3604

3. 2-Oxobutanoate formate lyase, EC 2.3.1.54
   2-Oxobutanoate + CoA -> Formate + Propanoyl-CoA  (cytosol)
   Genes: (ECP030477710_RS19150 or ECP030477710_RS23500 or ECP030477710_RS06415) or ECP030477710_RS19150
   MetaNetX MNXR3938

4. 2-Methylcitrate Synthase, EC 2.3.3.5
   H2O + Oxaloacetate + Propanoyl-CoA -> 2-methylcitrate(3-) + CoA + H+  (cytosol)
   Genes: ECP030477710_RS03720
   Rhea 23783; KEGG R00931; MetaNetX MNXR101417

5. 2-methylcitrate dehydratase, EC 4.2.1.79
   2-methylcitrate(3-) -> (Z)-but-2-ene-1,2,3-tricarboxylate + H2O  (cytosol)
   Genes: ECP030477710_RS03725
   MetaNetX MNXR33677

6. 2-methylisocitrate dehydratase, EC 4.2.1.99
   (Z)-but-2-ene-1,2,3-tricarboxylate + H2O -> (2S,3R)-3-hydroxybutane-1,2,3-tricarboxylate  (cytosol)

7. methylisocitrate lyase, EC 4.1.3.30
   (2S,3R)-3-hydroxybutane-1,2,3-tricarboxylate <-> Pyruvate + Succinate  (cytosol)
   Genes: ECP030477710_RS03715
   MetaNetX MNXR3442

8. Phosphate acetyltransferase, EC 2.3.1.8
   phosphate + Propanoyl-CoA -> CoA + Propanoyl phosphate  (cytosol)
   Genes: ECP030477710_RS14425
   MetaNetX MNXR4501

9. Propionate kinase, EC 2.7.2.1
   ADP + Propanoyl phosphate <-> ATP + Propionate  (cytosol)
   Genes: (ECP030477710_RS14420 or ECP030477710_RS19155) or ECP030477710_RS19155
   MetaNetX MNXR4375

10. Acetate Coenzyme A Ligase (ADP-Forming), EC 6.2.1.13
   ATP + CoA + Propionate -> ADP + phosphate + Propanoyl-CoA  (cytosol)
   Genes: ECP030477710_RS03730 and ECP030477710_RS24120
   MetaNetX MNXR95221

11. Acetyl Coenzyme A Synthase (Propionate), EC 6.2.1.17
   ATP + CoA + Propionate -> AMP + Propanoyl-CoA + Diphosphate  (cytosol)
   Genes: ECP030477710_RS03730
   MetaNetX MNXR95222

Genes: ECP030477710_RS18315, ECP030477710_RS11795, ECP030477710_RS18320, ECP030477710_RS03730, ECP030477710_RS24120, ECP030477710_RS03725, ECP030477710_RS03715, ECP030477710_RS03720, ECP030477710_RS17915, ECP030477710_RS19150, ECP030477710_RS23500, ECP030477710_RS06415, ECP030477710_RS14420, ECP030477710_RS19155, ECP030477710_RS14425